One subsystem of BiGGr 562_46749, a genome-scale metabolic model of Escherichia coli (genome 562.46749): 12 reactions and 13 genes.
The model file names no subsystems; reactions are grouped by the subsystem or pathway that their identifiers have in BiGG, VMH, KEGG or MetaCyc, so a group may be only a fragment of its pathway.

reaction | equation | compartment | EC | gene rule | PMID
glucose 6-phosphate dehydrogenase | D-glucopyranose 6-phosphate(2-) + NADP(3-) ⇌ 6-O-phosphonato-D-glucono-1,5-lactone(2-) + hydron + NADPH(4-) | cytosol | 1.1.1.363, 1.1.1.49 | KBHEEJON_02147 | -
6-phosphogluconolactonase | 6-O-phosphonato-D-glucono-1,5-lactone(2-) + H2O → 6-phosphonatooxy-D-gluconate + hydron | cytosol | 3.1.1.31 | KBHEEJON_03870 | -
6-phosphogluconate dehydratase | 6-phosphonatooxy-D-gluconate → 2-dehydro-3-deoxy-6-phosphonato-D-gluconate(3-) + H2O | cytosol | 4.2.1.12 | KBHEEJON_02148 | -
2-dehydro-3-deoxy-phosphogluconate aldolase | 2-dehydro-3-deoxy-6-phosphonato-D-gluconate(3-) → glyceraldehyde 3-phosphate(2-) + pyruvate | cytosol | 4.1.2.14, 4.1.2.55 | KBHEEJON_02149 | -
transaldolase | glyceraldehyde 3-phosphate(2-) + sedoheptulose 7-phosphate(2-) ⇌ D-erythrose 4-phosphate(2-) + beta-D-fructofuranose 6-phosphate(2-) | cytosol | 2.2.1.2 | KBHEEJON_04668 or KBHEEJON_01378 | -
Sedoheptulose 1,7-bisphosphate D-glyceraldehyde-3-phosphate-lyase | sedoheptulose 1,7-bisphosphate(4-) ⇌ glycerone phosphate(2-) + D-erythrose 4-phosphate(2-) | cytosol | 4.1.2, 4.1.2.13 | KBHEEJON_00887 | -
transketolase | D-erythrose 4-phosphate(2-) + D-xylulose 5-phosphate(2-) ⇌ beta-D-fructofuranose 6-phosphate(2-) + glyceraldehyde 3-phosphate(2-) | cytosol | 2.2.1.1 | KBHEEJON_00873 or KBHEEJON_01377 | -
transketolase | D-ribofuranose 5-phosphate(2-) + D-xylulose 5-phosphate(2-) ⇌ glyceraldehyde 3-phosphate(2-) + sedoheptulose 7-phosphate(2-) | cytosol | 2.2.1.1 | KBHEEJON_00873 or KBHEEJON_01377 | -
phosphofructokinase (s7p) | ATP(4-) + sedoheptulose 7-phosphate(2-) → ADP(3-) + hydron + sedoheptulose 1,7-bisphosphate(4-) | cytosol | 2.7.1, 2.7.1.11 | KBHEEJON_05162 | -
phosphogluconate dehydrogenase | 6-phosphonatooxy-D-gluconate + NADP(3-) → CO2 + NADPH(4-) + D-ribulose 5-phosphate(2-) | cytosol | 1.1.1.351, 1.1.1.44 | KBHEEJON_01880 | -
ribulose 5-phosphate 3-epimerase | D-ribulose 5-phosphate(2-) ⇌ D-xylulose 5-phosphate(2-) | cytosol | 5.1.3.1 | KBHEEJON_00454 | -
ribose-5-phosphate isomerase | D-ribofuranose 5-phosphate(2-) ⇌ D-ribulose 5-phosphate(2-) | cytosol | 5.3.1.6 | KBHEEJON_00898 | -

Genes: KBHEEJON_05162, KBHEEJON_02149, KBHEEJON_03870, KBHEEJON_00454, KBHEEJON_04668, KBHEEJON_01378, KBHEEJON_00873, KBHEEJON_01377, KBHEEJON_02148, KBHEEJON_01880, KBHEEJON_02147, KBHEEJON_00887, KBHEEJON_00898

Subsystem: Pentose phosphate pathway